# Fatty acid metabolism - Geobacillus sp. Y412MC52
KEGG pathway gya01212
Organism: Geobacillus sp. Y412MC52 (Prokaryotes > Bacteria > Bacilli > Geobacillus)
Genes are placed on KEGG's reference pathway by orthology. The organism may not use every step.
Class: Pathway map

## Fatty acid biosynthesis, elongation (module M00083, complete in this genome)
1) Acetyl-[acyl-carrier protein] + Malonyl-[acyl-carrier protein] => Acetoacetyl-[acp]. Acetyl-[acyl-carrier protein] + Malonyl-[acyl-carrier protein] <=> Acetoacetyl-[acp] + CO2 + Acyl-carrier protein (R04355, EC 2.3.1.179). Catalysed by 3-oxoacyl-[acyl-carrier-protein] synthase II: GYMC52_0730.
2) Acetoacetyl-[acp] => (3R)-3-Hydroxybutanoyl-[acyl-carrier protein]. (3R)-3-Hydroxybutanoyl-[acyl-carrier protein] + NADP+ <=> Acetoacetyl-[acp] + NADPH + H+ (R04533, EC 1.1.1.100). Catalysed by 3-oxoacyl-[acyl-carrier protein] reductase: GYMC52_0926, GYMC52_1095, GYMC52_1198, GYMC52_1623, GYMC52_2788, GYMC52_2814.
3) (3R)-3-Hydroxybutanoyl-[acyl-carrier protein] => But-2-enoyl-[acyl-carrier protein]. (3R)-3-Hydroxybutanoyl-[acyl-carrier protein] <=> But-2-enoyl-[acyl-carrier protein] + H2O (R04428, EC 4.2.1.59). Catalysed by 3-hydroxyacyl-[acyl-carrier-protein] dehydratase: GYMC52_3420.
4) But-2-enoyl-[acyl-carrier protein] => Butyryl-[acp]. Butyryl-[acp] + NAD+ <=> But-2-enoyl-[acyl-carrier protein] + NADH + H+ (R04429, EC 1.3.1.9). Catalysed by enoyl-[acyl-carrier protein] reductase I: GYMC52_0760; enoyl-[acyl-carrier protein] reductase II: GYMC52_1988. Alternatively: Butyryl-[acp] + NADP+ <=> But-2-enoyl-[acyl-carrier protein] + NADPH + H+ (R04430, EC 1.3.1.10, 1.3.1.104). Catalysed by enoyl-[acyl-carrier protein] reductase I: GYMC52_0760; enoyl-[acyl-carrier protein] reductase III: GYMC52_0468.
5) Butyryl-[acp] + Malonyl-[acyl-carrier protein] => 3-Oxohexanoyl-[acp]. Butyryl-[acp] + Malonyl-[acyl-carrier protein] <=> 3-Oxohexanoyl-[acp] + CO2 + Acyl-carrier protein (R04952, EC 2.3.1.179). Catalysed by 3-oxoacyl-[acyl-carrier-protein] synthase II: GYMC52_0730.
6) 3-Oxohexanoyl-[acp] => (3R)-3-Hydroxyhexanoyl-[acyl-carrier protein]. (3R)-3-Hydroxyhexanoyl-[acyl-carrier protein] + NADP+ <=> 3-Oxohexanoyl-[acp] + NADPH + H+ (R04953, EC 1.1.1.100). Catalysed by 3-oxoacyl-[acyl-carrier protein] reductase: GYMC52_0926, GYMC52_1095, GYMC52_1198, GYMC52_1623, GYMC52_2788, GYMC52_2814.
7) (3R)-3-Hydroxyhexanoyl-[acyl-carrier protein] => trans-Hex-2-enoyl-[acp]. (3R)-3-Hydroxyhexanoyl-[acyl-carrier protein] <=> trans-Hex-2-enoyl-[acp] + H2O (R04954, EC 4.2.1.59). Catalysed by 3-hydroxyacyl-[acyl-carrier-protein] dehydratase: GYMC52_3420.
8) trans-Hex-2-enoyl-[acp] => Hexanoyl-[acp]. Hexanoyl-[acp] + NAD+ <=> trans-Hex-2-enoyl-[acp] + NADH + H+ (R04955, EC 1.3.1.9). Catalysed by enoyl-[acyl-carrier protein] reductase I: GYMC52_0760; enoyl-[acyl-carrier protein] reductase II: GYMC52_1988. Alternatively: Hexanoyl-[acp] + NADP+ <=> trans-Hex-2-enoyl-[acp] + NADPH + H+ (R04956, EC 1.3.1.10, 1.3.1.104). Catalysed by enoyl-[acyl-carrier protein] reductase I: GYMC52_0760; enoyl-[acyl-carrier protein] reductase III: GYMC52_0468.
9) Hexanoyl-[acp] + Malonyl-[acyl-carrier protein] => 3-Oxooctanoyl-[acp]. Hexanoyl-[acp] + Malonyl-[acyl-carrier protein] <=> 3-Oxooctanoyl-[acp] + CO2 + Acyl-carrier protein (R04957, EC 2.3.1.179). Catalysed by 3-oxoacyl-[acyl-carrier-protein] synthase II: GYMC52_0730.
10) 3-Oxooctanoyl-[acp] => (3R)-3-Hydroxyoctanoyl-[acyl-carrier protein]. (3R)-3-Hydroxyoctanoyl-[acyl-carrier protein] + NADP+ <=> 3-Oxooctanoyl-[acp] + NADPH + H+ (R04536, EC 1.1.1.100). Catalysed by 3-oxoacyl-[acyl-carrier protein] reductase: GYMC52_0926, GYMC52_1095, GYMC52_1198, GYMC52_1623, GYMC52_2788, GYMC52_2814.
11) (3R)-3-Hydroxyoctanoyl-[acyl-carrier protein] => trans-Oct-2-enoyl-[acp]. (3R)-3-Hydroxyoctanoyl-[acyl-carrier protein] <=> trans-Oct-2-enoyl-[acp] + H2O (R04537, EC 4.2.1.59). Catalysed by 3-hydroxyacyl-[acyl-carrier-protein] dehydratase: GYMC52_3420.
12) trans-Oct-2-enoyl-[acp] => Octanoyl-[acp]. Octanoyl-[acp] + NAD+ <=> trans-Oct-2-enoyl-[acp] + NADH + H+ (R04958, EC 1.3.1.9). Catalysed by enoyl-[acyl-carrier protein] reductase I: GYMC52_0760; enoyl-[acyl-carrier protein] reductase II: GYMC52_1988. Alternatively: Octanoyl-[acp] + NADP+ <=> trans-Oct-2-enoyl-[acp] + NADPH + H+ (R04959, EC 1.3.1.10, 1.3.1.104). Catalysed by enoyl-[acyl-carrier protein] reductase I: GYMC52_0760; enoyl-[acyl-carrier protein] reductase III: GYMC52_0468.
13) Octanoyl-[acp] + Malonyl-[acyl-carrier protein] => 3-Oxodecanoyl-[acp]. Octanoyl-[acp] + Malonyl-[acyl-carrier protein] <=> 3-Oxodecanoyl-[acp] + CO2 + Acyl-carrier protein (R04960, EC 2.3.1.179). Catalysed by 3-oxoacyl-[acyl-carrier-protein] synthase II: GYMC52_0730.
14) 3-Oxodecanoyl-[acp] => (3R)-3-Hydroxydecanoyl-[acyl-carrier protein]. (3R)-3-Hydroxydecanoyl-[acyl-carrier protein] + NADP+ <=> 3-Oxodecanoyl-[acp] + NADPH (R04534, EC 1.1.1.100). Catalysed by 3-oxoacyl-[acyl-carrier protein] reductase: GYMC52_0926, GYMC52_1095, GYMC52_1198, GYMC52_1623, GYMC52_2788, GYMC52_2814.
15) (3R)-3-Hydroxydecanoyl-[acyl-carrier protein] => trans-Dec-2-enoyl-[acp]. (3R)-3-Hydroxydecanoyl-[acyl-carrier protein] <=> trans-Dec-2-enoyl-[acp] + H2O (R04535, EC 4.2.1.59). Catalysed by 3-hydroxyacyl-[acyl-carrier-protein] dehydratase: GYMC52_3420.
16) trans-Dec-2-enoyl-[acp] => Decanoyl-[acp]. Decanoyl-[acp] + NAD+ <=> trans-Dec-2-enoyl-[acp] + NADH + H+ (R04961, EC 1.3.1.9). Catalysed by enoyl-[acyl-carrier protein] reductase I: GYMC52_0760; enoyl-[acyl-carrier protein] reductase II: GYMC52_1988. Alternatively: Decanoyl-[acp] + NADP+ <=> trans-Dec-2-enoyl-[acp] + NADPH + H+ (R04962, EC 1.3.1.10, 1.3.1.104). Catalysed by enoyl-[acyl-carrier protein] reductase I: GYMC52_0760; enoyl-[acyl-carrier protein] reductase III: GYMC52_0468.
17) Decanoyl-[acp] + Malonyl-[acyl-carrier protein] => 3-Oxododecanoyl-[acp]. Decanoyl-[acp] + Malonyl-[acyl-carrier protein] <=> 3-Oxododecanoyl-[acp] + CO2 + Acyl-carrier protein (R04963, EC 2.3.1.179). Catalysed by 3-oxoacyl-[acyl-carrier-protein] synthase II: GYMC52_0730.
18) 3-Oxododecanoyl-[acp] => (3R)-3-Hydroxydodecanoyl-[acyl-carrier protein]. (3R)-3-Hydroxydodecanoyl-[acyl-carrier protein] + NADP+ <=> 3-Oxododecanoyl-[acp] + NADPH + H+ (R04964, EC 1.1.1.100). Catalysed by 3-oxoacyl-[acyl-carrier protein] reductase: GYMC52_0926, GYMC52_1095, GYMC52_1198, GYMC52_1623, GYMC52_2788, GYMC52_2814.
19) (3R)-3-Hydroxydodecanoyl-[acyl-carrier protein] => trans-Dodec-2-enoyl-[acp]. (3R)-3-Hydroxydodecanoyl-[acyl-carrier protein] <=> trans-Dodec-2-enoyl-[acp] + H2O (R04965, EC 4.2.1.59). Catalysed by 3-hydroxyacyl-[acyl-carrier-protein] dehydratase: GYMC52_3420.
20) trans-Dodec-2-enoyl-[acp] => Dodecanoyl-[acyl-carrier protein]. Dodecanoyl-[acyl-carrier protein] + NAD+ <=> trans-Dodec-2-enoyl-[acp] + NADH + H+ (R04724, EC 1.3.1.9). Catalysed by enoyl-[acyl-carrier protein] reductase I: GYMC52_0760; enoyl-[acyl-carrier protein] reductase II: GYMC52_1988. Alternatively: Dodecanoyl-[acyl-carrier protein] + NADP+ <=> trans-Dodec-2-enoyl-[acp] + NADPH + H+ (R04725, EC 1.3.1.10, 1.3.1.104). Catalysed by enoyl-[acyl-carrier protein] reductase I: GYMC52_0760; enoyl-[acyl-carrier protein] reductase III: GYMC52_0468.
21) Dodecanoyl-[acyl-carrier protein] + Malonyl-[acyl-carrier protein] => 3-Oxotetradecanoyl-[acp]. Dodecanoyl-[acyl-carrier protein] + Malonyl-[acyl-carrier protein] <=> 3-Oxotetradecanoyl-[acp] + CO2 + Acyl-carrier protein (R04726, EC 2.3.1.179). Catalysed by 3-oxoacyl-[acyl-carrier-protein] synthase II: GYMC52_0730.
22) 3-Oxotetradecanoyl-[acp] => (3R)-3-Hydroxytetradecanoyl-[acyl-carrier protein]. (3R)-3-Hydroxytetradecanoyl-[acyl-carrier protein] + NADP+ <=> 3-Oxotetradecanoyl-[acp] + NADPH + H+ (R04566, EC 1.1.1.100). Catalysed by 3-oxoacyl-[acyl-carrier protein] reductase: GYMC52_0926, GYMC52_1095, GYMC52_1198, GYMC52_1623, GYMC52_2788, GYMC52_2814.
23) (3R)-3-Hydroxytetradecanoyl-[acyl-carrier protein] => trans-Tetradec-2-enoyl-[acp]. (3R)-3-Hydroxytetradecanoyl-[acyl-carrier protein] <=> trans-Tetradec-2-enoyl-[acp] + H2O (R04568, EC 4.2.1.59). Catalysed by 3-hydroxyacyl-[acyl-carrier-protein] dehydratase: GYMC52_3420.
24) trans-Tetradec-2-enoyl-[acp] => Tetradecanoyl-[acp]. Tetradecanoyl-[acp] + NAD+ <=> trans-Tetradec-2-enoyl-[acp] + NADH + H+ (R04966, EC 1.3.1.9). Catalysed by enoyl-[acyl-carrier protein] reductase I: GYMC52_0760; enoyl-[acyl-carrier protein] reductase II: GYMC52_1988. Alternatively: Tetradecanoyl-[acp] + NADP+ <=> trans-Tetradec-2-enoyl-[acp] + NADPH + H+ (R04967, EC 1.3.1.10, 1.3.1.104). Catalysed by enoyl-[acyl-carrier protein] reductase I: GYMC52_0760; enoyl-[acyl-carrier protein] reductase III: GYMC52_0468.
25) Tetradecanoyl-[acp] + Malonyl-[acyl-carrier protein] => 3-Oxohexadecanoyl-[acp]. Tetradecanoyl-[acp] + Malonyl-[acyl-carrier protein] <=> 3-Oxohexadecanoyl-[acp] + CO2 + Acyl-carrier protein (R04968, EC 2.3.1.179). Catalysed by 3-oxoacyl-[acyl-carrier-protein] synthase II: GYMC52_0730.
26) 3-Oxohexadecanoyl-[acp] => (3R)-3-Hydroxypalmitoyl-[acyl-carrier protein]. (3R)-3-Hydroxypalmitoyl-[acyl-carrier protein] + NADP+ <=> 3-Oxohexadecanoyl-[acp] + NADPH + H+ (R04543, EC 1.1.1.100). Catalysed by 3-oxoacyl-[acyl-carrier protein] reductase: GYMC52_0926, GYMC52_1095, GYMC52_1198, GYMC52_1623, GYMC52_2788, GYMC52_2814.
27) (3R)-3-Hydroxypalmitoyl-[acyl-carrier protein] => trans-Hexadec-2-enoyl-[acp]. (3R)-3-Hydroxypalmitoyl-[acyl-carrier protein] <=> trans-Hexadec-2-enoyl-[acp] + H2O (R04544, EC 4.2.1.59). Catalysed by 3-hydroxyacyl-[acyl-carrier-protein] dehydratase: GYMC52_3420.
28) trans-Hexadec-2-enoyl-[acp] => Hexadecanoyl-[acp]. Hexadecanoyl-[acp] + NAD+ <=> trans-Hexadec-2-enoyl-[acp] + NADH + H+ (R04969, EC 1.3.1.9). Catalysed by enoyl-[acyl-carrier protein] reductase I: GYMC52_0760; enoyl-[acyl-carrier protein] reductase II: GYMC52_1988. Alternatively: Hexadecanoyl-[acp] + NADP+ <=> trans-Hexadec-2-enoyl-[acp] + NADPH + H+ (R04970, EC 1.3.1.10, 1.3.1.104). Catalysed by enoyl-[acyl-carrier protein] reductase I: GYMC52_0760; enoyl-[acyl-carrier protein] reductase III: GYMC52_0468.

## beta-Oxidation (module M00087, complete in this genome)
1) Palmitoyl-CoA => trans-Hexadec-2-enoyl-CoA. Palmitoyl-CoA + FAD <=> trans-Hexadec-2-enoyl-CoA + FADH2 (R01279, EC 1.3.8.7). Catalysed by acyl-CoA dehydrogenase: GYMC52_0928, GYMC52_1231, GYMC52_1622, GYMC52_2816.
2) trans-Hexadec-2-enoyl-CoA <=> (S)-3-Hydroxyhexadecanoyl-CoA. (S)-3-Hydroxyhexadecanoyl-CoA <=> trans-Hexadec-2-enoyl-CoA + H2O (R04738, EC 4.2.1.17). Catalysed by enoyl-CoA hydratase: GYMC52_1994; enoyl-CoA hydratase: GYMC52_2723.
3) (S)-3-Hydroxyhexadecanoyl-CoA <=> 3-Oxopalmitoyl-CoA. (S)-3-Hydroxyhexadecanoyl-CoA + NAD+ <=> 3-Oxopalmitoyl-CoA + NADH + H+ (R04737, EC 1.1.1.35). Catalysed by 3-hydroxyacyl-CoA dehydrogenase: GYMC52_3113.
4) 3-Oxopalmitoyl-CoA <=> Tetradecanoyl-CoA + Acetyl-CoA. Tetradecanoyl-CoA + Acetyl-CoA <=> CoA + 3-Oxopalmitoyl-CoA (R03991, EC 2.3.1.16). Catalysed by acetyl-CoA acyltransferase: GYMC52_1235, GYMC52_2813, GYMC52_3112.
5) Tetradecanoyl-CoA => trans-Tetradec-2-enoyl-CoA. Tetradecanoyl-CoA + FAD <=> trans-Tetradec-2-enoyl-CoA + FADH2 (R03990, EC 1.3.8.7). Catalysed by acyl-CoA dehydrogenase: GYMC52_0928, GYMC52_1231, GYMC52_1622, GYMC52_2816.
6) trans-Tetradec-2-enoyl-CoA <=> (S)-3-Hydroxytetradecanoyl-CoA. (S)-3-Hydroxytetradecanoyl-CoA <=> trans-Tetradec-2-enoyl-CoA + H2O (R04740, EC 4.2.1.17). Catalysed by enoyl-CoA hydratase: GYMC52_1994; enoyl-CoA hydratase: GYMC52_2723.
7) (S)-3-Hydroxytetradecanoyl-CoA <=> 3-Oxotetradecanoyl-CoA. (S)-3-Hydroxytetradecanoyl-CoA + NAD+ <=> 3-Oxotetradecanoyl-CoA + NADH (R04739, EC 1.1.1.35). Catalysed by 3-hydroxyacyl-CoA dehydrogenase: GYMC52_3113.
8) 3-Oxotetradecanoyl-CoA <=> Lauroyl-CoA + Acetyl-CoA. Lauroyl-CoA + Acetyl-CoA <=> CoA + 3-Oxotetradecanoyl-CoA (R03858, EC 2.3.1.16). Catalysed by acetyl-CoA acyltransferase: GYMC52_1235, GYMC52_2813, GYMC52_3112.
9) Lauroyl-CoA => 2-trans-Dodecenoyl-CoA. Lauroyl-CoA + FAD <=> 2-trans-Dodecenoyl-CoA + FADH2 (R03857, EC 1.3.8.7). Catalysed by acyl-CoA dehydrogenase: GYMC52_0928, GYMC52_1231, GYMC52_1622, GYMC52_2816.
10) 2-trans-Dodecenoyl-CoA <=> (S)-3-Hydroxydodecanoyl-CoA. (S)-3-Hydroxydodecanoyl-CoA <=> 2-trans-Dodecenoyl-CoA + H2O (R04170, EC 4.2.1.17). Catalysed by enoyl-CoA hydratase: GYMC52_1994; enoyl-CoA hydratase: GYMC52_2723.
11) (S)-3-Hydroxydodecanoyl-CoA <=> 3-Oxododecanoyl-CoA. (S)-3-Hydroxydodecanoyl-CoA + NAD+ <=> 3-Oxododecanoyl-CoA + NADH + H+ (R04741, EC 1.1.1.35). Catalysed by 3-hydroxyacyl-CoA dehydrogenase: GYMC52_3113.
12) 3-Oxododecanoyl-CoA <=> Decanoyl-CoA + Acetyl-CoA. Decanoyl-CoA + Acetyl-CoA <=> CoA + 3-Oxododecanoyl-CoA (R04742, EC 2.3.1.16). Catalysed by acetyl-CoA acyltransferase: GYMC52_1235, GYMC52_2813, GYMC52_3112.
13) Decanoyl-CoA => trans-Dec-2-enoyl-CoA. Decanoyl-CoA + FAD <=> trans-Dec-2-enoyl-CoA + FADH2 (R04754, EC 1.3.8.7). Catalysed by acyl-CoA dehydrogenase: GYMC52_0928, GYMC52_1231, GYMC52_1622, GYMC52_2816.
14) trans-Dec-2-enoyl-CoA <=> (S)-Hydroxydecanoyl-CoA. (S)-Hydroxydecanoyl-CoA <=> trans-Dec-2-enoyl-CoA + H2O (R04744, EC 4.2.1.17). Catalysed by enoyl-CoA hydratase: GYMC52_1994; enoyl-CoA hydratase: GYMC52_2723.
15) (S)-Hydroxydecanoyl-CoA <=> 3-Oxodecanoyl-CoA. (S)-Hydroxydecanoyl-CoA + NAD+ <=> 3-Oxodecanoyl-CoA + NADH + H+ (R04743, EC 1.1.1.35). Catalysed by 3-hydroxyacyl-CoA dehydrogenase: GYMC52_3113.
16) 3-Oxodecanoyl-CoA <=> Octanoyl-CoA + Acetyl-CoA. Octanoyl-CoA + Acetyl-CoA <=> CoA + 3-Oxodecanoyl-CoA (R03778, EC 2.3.1.16). Catalysed by acetyl-CoA acyltransferase: GYMC52_1235, GYMC52_2813, GYMC52_3112.
17) Octanoyl-CoA => trans-Oct-2-enoyl-CoA. Octanoyl-CoA + FAD <=> trans-Oct-2-enoyl-CoA + FADH2 (R03777, EC 1.3.8.7). Catalysed by acyl-CoA dehydrogenase: GYMC52_0928, GYMC52_1231, GYMC52_1622, GYMC52_2816.
18) trans-Oct-2-enoyl-CoA <=> (S)-3-Hydroxyoctanoyl-CoA. (S)-3-Hydroxyoctanoyl-CoA <=> trans-Oct-2-enoyl-CoA + H2O (R04746, EC 4.2.1.17). Catalysed by enoyl-CoA hydratase: GYMC52_1994; enoyl-CoA hydratase: GYMC52_2723.
19) (S)-3-Hydroxyoctanoyl-CoA <=> 3-Oxooctanoyl-CoA. (S)-3-Hydroxyoctanoyl-CoA + NAD+ <=> 3-Oxooctanoyl-CoA + NADH + H+ (R04745, EC 1.1.1.35). Catalysed by 3-hydroxyacyl-CoA dehydrogenase: GYMC52_3113.
20) 3-Oxooctanoyl-CoA <=> Hexanoyl-CoA + Acetyl-CoA. Hexanoyl-CoA + Acetyl-CoA <=> CoA + 3-Oxooctanoyl-CoA (R04747, EC 2.3.1.16). Catalysed by acetyl-CoA acyltransferase: GYMC52_1235, GYMC52_2813, GYMC52_3112.
21) Hexanoyl-CoA => trans-Hex-2-enoyl-CoA. Hexanoyl-CoA + FAD <=> trans-Hex-2-enoyl-CoA + FADH2 (R04751, EC 1.3.8.1, 1.3.8.7). Catalysed by butyryl-CoA dehydrogenase: GYMC52_3482; acyl-CoA dehydrogenase: GYMC52_0928, GYMC52_1231, GYMC52_1622, GYMC52_2816.
22) trans-Hex-2-enoyl-CoA <=> (S)-Hydroxyhexanoyl-CoA. (S)-Hydroxyhexanoyl-CoA <=> trans-Hex-2-enoyl-CoA + H2O (R04749, EC 4.2.1.17). Catalysed by enoyl-CoA hydratase: GYMC52_1994.
23) (S)-Hydroxyhexanoyl-CoA <=> 3-Oxohexanoyl-CoA. (S)-Hydroxyhexanoyl-CoA + NAD+ <=> 3-Oxohexanoyl-CoA + NADH + H+ (R04748, EC 1.1.1.35). Catalysed by 3-hydroxyacyl-CoA dehydrogenase: GYMC52_3113.
24) 3-Oxohexanoyl-CoA <=> Butanoyl-CoA + Acetyl-CoA. Acetyl-CoA + Butanoyl-CoA <=> CoA + 3-Oxohexanoyl-CoA (R01177, EC 2.3.1.16, 2.3.1.9). Catalysed by acetyl-CoA C-acetyltransferase: GYMC52_1626, GYMC52_3485; acetyl-CoA acyltransferase: GYMC52_1235, GYMC52_2813, GYMC52_3112.
25) Butanoyl-CoA <=> Crotonoyl-CoA. Butanoyl-CoA + FAD <=> FADH2 + Crotonoyl-CoA (R01175, EC 1.3.8.1, 1.3.8.7). Catalysed by butyryl-CoA dehydrogenase: GYMC52_3482; acyl-CoA dehydrogenase: GYMC52_0928, GYMC52_1231, GYMC52_1622, GYMC52_2816.
26) Crotonoyl-CoA <=> (S)-3-Hydroxybutanoyl-CoA. (S)-3-Hydroxybutanoyl-CoA <=> Crotonoyl-CoA + H2O (R03026, EC 4.2.1.17). Catalysed by enoyl-CoA hydratase: GYMC52_1994; enoyl-CoA hydratase: GYMC52_2723.
27) (S)-3-Hydroxybutanoyl-CoA <=> Acetoacetyl-CoA. (S)-3-Hydroxybutanoyl-CoA + NAD+ <=> Acetoacetyl-CoA + NADH + H+ (R01975, EC 1.1.1.35). Catalysed by 3-hydroxyacyl-CoA dehydrogenase: GYMC52_3113.
28) Acetoacetyl-CoA <=> Acetyl-CoA. 2 Acetyl-CoA <=> CoA + Acetoacetyl-CoA (R00238, EC 2.3.1.16, 2.3.1.9). Catalysed by acetyl-CoA C-acetyltransferase: GYMC52_1626, GYMC52_3485; acetyl-CoA acyltransferase: GYMC52_1235, GYMC52_2813, GYMC52_3112.

## Fatty acid biosynthesis, initiation (module M00082, complete in this genome)
1) Acetyl-CoA => Malonyl-CoA. ATP + Acetyl-CoA + HCO3- <=> ADP + Orthophosphate + Malonyl-CoA (R00742, EC 6.4.1.2). Catalysed by acetyl-CoA carboxylase, biotin carboxylase subunit: GYMC52_1567, GYMC52_2421; acetyl-CoA carboxylase carboxyl transferase subunit alpha: GYMC52_2776; acetyl-CoA carboxylase carboxyl transferase subunit beta: GYMC52_2777; acetyl-CoA carboxylase biotin carboxyl carrier protein: GYMC52_1568, GYMC52_2422.
2) Malonyl-CoA => Malonyl-[acyl-carrier protein]. Malonyl-CoA + Acyl-carrier protein <=> CoA + Malonyl-[acyl-carrier protein] (R01626, EC 2.3.1.39). Catalysed by [acyl-carrier-protein] S-malonyltransferase: GYMC52_1094.
3) From the substrate of step 1: Acetyl-CoA => Acetyl-[acyl-carrier protein]. Reaction R01624. No gene is listed for this step.
4) Acetyl-[acyl-carrier protein] + Malonyl-[acyl-carrier protein] => Acetoacetyl-[acp]. Reaction R04355 (GYMC52_0730), as in step 1 of module M00083.
- Alternative to steps 3-4: Acetyl-CoA + Malonyl-[acyl-carrier protein] => Acetoacetyl-[acp]. Acetyl-CoA + Malonyl-[acyl-carrier protein] <=> Acetoacetyl-[acp] + CoA + CO2 (R10707, EC 2.3.1.180). Catalysed by 3-oxoacyl-[acyl-carrier-protein] synthase III: GYMC52_0729.

## Further reactions
- Hexadecanoic acid => Palmitoyl-CoA. ATP + Hexadecanoic acid + CoA <=> AMP + Palmitoyl-CoA + Diphosphate (R01280, EC 6.2.1.3). Catalysed by long-chain-fatty-acid---CoA ligase: GYMC52_0595, GYMC52_0930, GYMC52_2103, GYMC52_2725, GYMC52_2818.
- Hexadecanoyl-[acp] => 3-Oxostearoyl-[acp]. Hexadecanoyl-[acp] + Malonyl-[acyl-carrier protein] <=> 3-Oxostearoyl-[acp] + Acyl-carrier protein + CO2 (R07762, EC 2.3.1.179). Catalysed by 3-oxoacyl-[acyl-carrier-protein] synthase II: GYMC52_0730.
- 3-Oxostearoyl-[acp] => (3R)-3-Hydroxyoctadecanoyl-[acyl-carrier protein]. 3-Oxostearoyl-[acp] + NADPH + H+ <=> (3R)-3-Hydroxyoctadecanoyl-[acyl-carrier protein] + NADP+ (R07763, EC 1.1.1.100). Catalysed by 3-oxoacyl-[acyl-carrier protein] reductase: GYMC52_0926, GYMC52_1095, GYMC52_1198, GYMC52_1623, GYMC52_2788, GYMC52_2814.
- (3R)-3-Hydroxyoctadecanoyl-[acyl-carrier protein] => (2E)-Octadecenoyl-[acp]. (3R)-3-Hydroxyoctadecanoyl-[acyl-carrier protein] <=> (2E)-Octadecenoyl-[acp] + H2O (R07764, EC 2.3.1.-, 4.2.1.-). Catalysed by 3-hydroxyacyl-[acyl-carrier-protein] dehydratase: GYMC52_3420.
- (2E)-Octadecenoyl-[acp] => Octadecanoyl-[acyl-carrier protein]. (2E)-Octadecenoyl-[acp] + NADH + H+ <=> Octadecanoyl-[acyl-carrier protein] + NAD+ (R07765, EC 1.3.1.9). Catalysed by enoyl-[acyl-carrier protein] reductase I: GYMC52_0760; enoyl-[acyl-carrier protein] reductase II: GYMC52_1988.

## Modules complete in this genome
- beta-Oxidation, acyl-CoA synthesis (M00086)
- Fatty acid biosynthesis, initiation (M00082)
- Fatty acid biosynthesis, elongation (M00083)
- beta-Oxidation (M00087)
